One subsystem of SRR9220567.asm1 (Gibbons-Lab/2021_microbiome_course_data), a genome-scale metabolic model of an organism or community that the file does not name: 220 reactions and 252 genes (part 2 of 2).
The model file names no subsystems; reactions are grouped by the subsystem or pathway that their identifiers have in BiGG, VMH, KEGG or MetaCyc, so a group may be only a fragment of its pathway.

113. Laminoribiose transport via ABC-transporter
   ATP [cytosol] + H2O [cytosol] + Laminaribiose [extracellular space] -> ADP [cytosol] + H+ [cytosol] + Laminaribiose [cytosol] + Phosphate [cytosol]
   Genes: (k141_23_29 and k141_459_58) or (k141_422_22 and k141_422_23 and k141_422_24)

114. Tripeptide transport
   ATP [cytosol] + H2O [cytosol] + Lysine-glutamine-glycine tripeptide [extracellular space] -> ADP [cytosol] + H+ [cytosol] + Lysine-glutamine-glycine tripeptide [cytosol] + Phosphate [cytosol]
   Genes: k141_451_32

115. L lysine transport out via proton antiport reversible
   H+ [extracellular space] + L-Lysine [cytosol] -> H+ [cytosol] + L-Lysine [extracellular space]
   Genes: k141_281_10 or k141_292_61

116. MALTHPabc
   ATP [cytosol] + H2O [cytosol] + Maltoheptaose [extracellular space] -> ADP [cytosol] + H+ [cytosol] + Maltoheptaose [cytosol] + Phosphate [cytosol]
   Genes: k141_459_33 and k141_459_39

117. Maltohexaose transport via ABC system
   ATP [cytosol] + H2O [cytosol] + Maltohexaose [extracellular space] -> ADP [cytosol] + H+ [cytosol] + Maltohexaose [cytosol] + Phosphate [cytosol]
   Genes: k141_422_22 and k141_422_23 and k141_459_33

118. Maltotriose transport via ABC system, EC 3.6.3
   ATP [cytosol] + H2O [cytosol] + Maltotriose [extracellular space] -> ADP [cytosol] + H+ [cytosol] + Maltotriose [cytosol] + Phosphate [cytosol]
   Genes: (k141_422_22 and k141_422_24) or (k141_422_22 and k141_422_23 and k141_422_24) or (k141_422_22 and k141_422_23 and k141_459_33)

119. Maltose transport via ABC system, EC 3.6.3.19
   ATP [cytosol] + H2O [cytosol] + Maltose [extracellular space] -> ADP [cytosol] + H+ [cytosol] + Maltose [cytosol] + Phosphate [cytosol]
   Genes: k141_422_22 or k141_459_33 or k141_459_39 or (k141_24_22 and k141_422_23) or (k141_422_22 and k141_422_23) or (k141_422_22 and k141_422_24) or (k141_459_33 and k141_459_39) or (k141_24_21 and k141_24_23 and k141_422_22) or (k141_422_22 and k141_422_23 and k141_422_24)

120. Maltose transport via PEP:Pyr PTS
   Maltose [extracellular space] + Phosphoenolpyruvate [cytosol] -> Maltose 6'-phosphate [cytosol] + Pyruvate [cytosol]
   Genes: (k141_117_1 and k141_451_46) or (k141_117_2 and k141_417_89) or (k141_117_2 and k141_451_46 and k141_524_93)

121. L malate reversible transport via proton symport
   H+ [extracellular space] + L-Malate [extracellular space] -> H+ [cytosol] + L-Malate [cytosol]
   Genes: k141_113_21 or k141_421_32 or k141_468_69 or k141_486_4

122. Namalate symporter
   L-Malate [extracellular space] + Sodium [extracellular space] -> L-Malate [cytosol] + Sodium [cytosol]
   Genes: k141_421_32

123. Na+/malate symporter
   L-Malate [extracellular space] + Sodium [extracellular space] -> L-Malate [periplasm] + Sodium [periplasm]
   Genes: k141_113_21

124. D-mannose transport via PEP:Pyr PTS
   D-Mannose [extracellular space] + Phosphoenolpyruvate [cytosol] -> D-Mannose 6-phosphate [cytosol] + Pyruvate [cytosol]
   Genes: (k141_117_2 and k141_152_143) or (k141_117_2 and k141_152_144) or (k141_117_2 and k141_152_145) or (k141_117_2 and k141_223_107) or (k141_152_143 and k141_407_14) or (k141_292_84 and k141_407_12) or (k141_312_18 and k141_312_19) or (k141_117_2 and k141_223_107 and k141_524_93) or (k141_152_143 and k141_152_145 and k141_407_14) or (k141_211_59 and k141_312_18 and k141_312_19) or (k141_292_82 and k141_292_83 and k141_292_84) or (k141_292_82 and k141_292_83 and k141_407_15)

125. Melibiose transport via ABC system (import)
   ATP [cytosol] + H2O [cytosol] + Melibiose [extracellular space] -> ADP [cytosol] + H+ [cytosol] + Melibiose [cytosol] + Phosphate [cytosol]
   Genes: k141_422_22 and k141_422_23 and k141_422_24

126. D-methionine transport via ABC system
   ATP [cytosol] + H2O [cytosol] + D-Methionine [extracellular space] -> ADP [cytosol] + H+ [cytosol] + D-Methionine [cytosol] + Phosphate [cytosol]
   Genes: (k141_503_2 and k141_503_3) or (k141_152_49 and k141_223_75 and k141_98_38) or (k141_417_66 and k141_503_2 and k141_503_3) or (k141_503_2 and k141_503_3 and k141_503_4)

127. L-Methionine S-oxide transport via ABC system
   ATP [cytosol] + H2O [cytosol] + L-Methionine Sulfoxide [extracellular space] -> ADP [cytosol] + H+ [cytosol] + L-Methionine Sulfoxide [cytosol] + Phosphate [cytosol]
   Genes: k141_503_3 or (k141_503_3 and k141_503_4)

128. L-Methionine R-oxide transport via ABC system
   ATP [cytosol] + H2O [cytosol] + L-methionine-R-sulfoxide [extracellular space] -> ADP [cytosol] + H+ [cytosol] + L-methionine-R-sulfoxide [cytosol] + Phosphate [cytosol]
   Genes: k141_503_3 or (k141_503_3 and k141_503_4)

129. L methionine R oxide transport via ABC system
   ATP [cytosol] + H2O [cytosol] + L methionine R oxide [extracellular space] -> ADP [cytosol] + H+ [cytosol] + L methionine R oxide [cytosol] + Phosphate [cytosol]
   Genes: (k141_152_49 and k141_223_75 and k141_98_38) or (k141_503_2 and k141_503_3 and k141_503_4)

130. L methionine S oxide transport via ABC system
   ATP [cytosol] + H2O [cytosol] + L Methionine S oxide [extracellular space] -> ADP [cytosol] + H+ [cytosol] + L Methionine S oxide [cytosol] + Phosphate [cytosol]
   Genes: (k141_152_49 and k141_223_75 and k141_98_38) or (k141_503_2 and k141_503_3 and k141_503_4)

131. L-methionine transport via ABC system
   ATP [cytosol] + H2O [cytosol] + L-Methionine [extracellular space] -> ADP [cytosol] + H+ [cytosol] + L-Methionine [cytosol] + Phosphate [cytosol]
   Genes: k141_152_49 or k141_152_50 or k141_25_41 or k141_406_5 or k141_503_3 or (k141_503_2 and k141_503_3) or (k141_503_3 and k141_503_4) or (k141_152_49 and k141_223_75 and k141_98_38) or (k141_417_66 and k141_503_2 and k141_503_3) or (k141_503_2 and k141_503_3 and k141_503_4)

132. Mannitol transport via PEP:Pyr PTS
   D-Mannitol [extracellular space] + Phosphoenolpyruvate [cytosol] -> D-Mannitol 1-phosphate [cytosol] + Pyruvate [cytosol]
   Genes: (k141_117_2 and k141_417_5) or (k141_223_105 and k141_417_5) or (k141_117_2 and k141_223_105 and k141_417_5)

133. Methanesulfonate transport via ABC system
   ATP [cytosol] + H2O [cytosol] + Methanesulfonate [extracellular space] -> ADP [cytosol] + H+ [cytosol] + Methanesulfonate [cytosol] + Phosphate [cytosol]
   Genes: k141_25_26 and k141_261_6

134. NADH: quinone oxidoreductas, NQR-type
   4 H+ [cytosol] + Sodium [cytosol] + NADH [cytosol] + Ubiquinone-8 [cytosol] -> 3 H+ [periplasm] + Sodium [periplasm] + NAD+ [cytosol] + Ubiquinol-8 [cytosol]
   Genes: k141_451_35

135. Sodium proton antiporter (H:NA is 2)
   2 H+ [extracellular space] + Sodium [cytosol] -> 2 H+ [cytosol] + Sodium [extracellular space]
   Genes: k141_143_13 or k141_98_8

136. Nitrate transport in via proton symport
   H+ [extracellular space] + Nitrate [extracellular space] -> H+ [cytosol] + Nitrate [cytosol]
   Genes: k141_23_10 or k141_285_11

137. Octadecanoate transport via proton symport
   H+ [periplasm] + Octadecanoate (n-C18:0) [periplasm] -> H+ [cytosol] + Octadecanoate (n-C18:0) [cytosol]
   Genes: k141_98_76

138. Octadecenoate transport via proton symport
   H+ [periplasm] + Octadecenoate (n-C18:1) [periplasm] -> H+ [cytosol] + Octadecenoate (n-C18:1) [cytosol]
   Genes: k141_98_76

139. L phenylalanine reversible transport via proton symport
   H+ [extracellular space] + L-Phenylalanine [extracellular space] -> H+ [cytosol] + L-Phenylalanine [cytosol]
   Genes: k141_486_80 or k141_65_28

140. Phosphate transport via ABC system, EC 3.6.3.27
   ATP [cytosol] + H2O [cytosol] + Phosphate [extracellular space] -> ADP [cytosol] + H+ [cytosol] + 2 Phosphate [cytosol]
   Genes: k141_148_51 or k141_184_4 or k141_184_5 or k141_184_6 or (k141_184_4 and k141_184_6) or (k141_184_5 and k141_184_6) or (k141_184_6 and k141_406_6) or (k141_184_4 and k141_184_5 and k141_184_6)

141. Phosphate transport in/out via three Na+ symporter
   3 Sodium [extracellular space] + Phosphate [extracellular space] -> 3 Sodium [cytosol] + Phosphate [cytosol]
   Genes: k141_480_14

142. Diphosphate transport in via ABC system
   ATP [cytosol] + H2O [cytosol] + Diphosphate [extracellular space] -> ADP [cytosol] + H+ [cytosol] + Phosphate [cytosol] + Diphosphate [cytosol]
   Genes: k141_184_6

143. Diphosphate transporter,
   H+ [extracellular space] + Diphosphate [extracellular space] -> H+ [cytosol] + Diphosphate [cytosol]
   Genes: k141_148_51

144. Tripeptide Opp3 transport
   ATP [cytosol] + H2O [cytosol] + Proline-histidine-glutamine tripeptide [extracellular space] -> ADP [cytosol] + H+ [cytosol] + Phosphate [cytosol] + Proline-histidine-glutamine tripeptide [cytosol]
   Genes: k141_23_29 and k141_23_30 and k141_23_31 and k141_23_32 and k141_406_25

145. L-proline transport via ABC system
   ATP [cytosol] + H2O [cytosol] + L-Proline [extracellular space] -> ADP [cytosol] + H+ [cytosol] + Phosphate [cytosol] + L-Proline [cytosol]
   Genes: k141_152_49 or k141_152_50 or k141_223_144 or k141_25_41 or k141_406_5 or k141_83_115 or (k141_223_144 and k141_223_145) or (k141_73_48 and k141_73_49)

146. Putrescine transport via ABC system, EC 3.6.3.31
   ATP [cytosol] + H2O [cytosol] + Putrescine [extracellular space] -> ADP [cytosol] + H+ [cytosol] + Phosphate [cytosol] + Putrescine [cytosol]
   Genes: k141_177_6 or k141_178_53 or k141_524_68 or (k141_524_68 and k141_524_70 and k141_524_71) or (k141_178_51 and k141_178_52 and k141_178_53 and k141_524_71) or (k141_178_52 and k141_524_68 and k141_524_70 and k141_524_71) or (k141_178_54 and k141_524_68 and k141_524_69 and k141_524_70)

147. Agmatine/putrescine antiporter (periplasm)
   Agmatine [periplasm] + Putrescine [cytosol] <-> Agmatine [cytosol] + Putrescine [periplasm]
   Genes: k141_352_7

148. Riboflavin transport in via proton symport
   H+ [extracellular space] + Riboflavin C17H20N4O6 [extracellular space] -> H+ [cytosol] + Riboflavin C17H20N4O6 [cytosol]
   Genes: k141_292_69

149. L-rhamnose transport (ATP-dependent)
   ATP [cytosol] + H2O [cytosol] + L-Rhamnose [extracellular space] -> ADP [cytosol] + H+ [cytosol] + Phosphate [cytosol] + L-Rhamnose [cytosol]
   Genes: k141_23_31 and k141_468_55 and k141_468_56

150. Salicin transport via PEP:Pyr PTS
   Phosphoenolpyruvate [cytosol] + Salicin [extracellular space] -> Pyruvate [cytosol] + Salicin 6-phosphate [cytosol]
   Genes: k141_117_2 or (k141_117_2 and k141_184_9)

151. SALCt
   Salicylate [extracellular space] <-> Salicylate [cytosol]

152. Tripeptide transport
   ATP [cytosol] + H2O [cytosol] + Serine-glutamine-glycine tripeptide [extracellular space] -> ADP [cytosol] + H+ [cytosol] + Phosphate [cytosol] + Serine-glutamine-glycine tripeptide [cytosol]
   Genes: k141_451_32 or (k141_23_29 and k141_23_30 and k141_23_31 and k141_23_32 and k141_406_25)

153. L-serine transport via ABC system (periplasm)
   ATP [cytosol] + H2O [cytosol] + L-Serine [periplasm] -> ADP [cytosol] + H+ [cytosol] + Phosphate [cytosol] + L-Serine [cytosol]
   Genes: k141_24_25 and k141_24_26 and k141_24_27

154. L serine reversible transport via proton symport
   H+ [extracellular space] + L-Serine [extracellular space] -> H+ [cytosol] + L-Serine [cytosol]
   Genes: k141_223_118 or k141_376_31 or k141_486_80 or k141_492_19

155. SKMt2
   H+ [extracellular space] + Shikimate [extracellular space] -> H+ [cytosol] + Shikimate [cytosol]
   Genes: k141_468_74

156. Siderophore Mediated Iron Acquisition: Staphyloferrin B transport via ABC
   ATP [cytosol] + H2O [cytosol] + Iron bound extracellular staphyloferrin A [extracellular space] -> ADP [cytosol] + Fe2+ [cytosol] + H+ [cytosol] + Phosphate [cytosol] + Staphyloferrin A [cytosol]
   Genes: k141_163_6 and k141_163_7 and k141_163_8 and k141_421_7

157. Siderophore Mediated Iron Acquisition: Staphyloferrin A export
   ATP [cytosol] + H2O [cytosol] + Staphyloferrin A [cytosol] -> ADP [cytosol] + H+ [cytosol] + Phosphate [cytosol] + Staphyloferrin A [extracellular space]
   Genes: k141_421_7 and k141_421_8 and k141_421_9

158. Sulfate transport in via proton symport
   H+ [extracellular space] + Sulfate [extracellular space] -> H+ [cytosol] + Sulfate [cytosol]
   Genes: k141_524_10

159. Spermidine transport via ABC system, EC 3.6.3.31
   ATP [cytosol] + H2O [cytosol] + Spermidine [extracellular space] -> ADP [cytosol] + H+ [cytosol] + Phosphate [cytosol] + Spermidine [cytosol]
   Genes: k141_524_68 or k141_524_70 or (k141_524_68 and k141_524_70 and k141_524_71) or (k141_178_51 and k141_178_52 and k141_178_53 and k141_524_71) or (k141_178_52 and k141_524_68 and k141_524_70 and k141_524_71) or (k141_178_54 and k141_524_68 and k141_524_69 and k141_524_70)

160. Sucrose ABC transporter (periplasm)
   ATP [cytosol] + H2O [cytosol] + Sucrose [periplasm] -> ADP [cytosol] + H+ [cytosol] + Phosphate [cytosol] + Sucrose [cytosol]
   Genes: k141_422_23 and k141_459_33

161. Sucrose transport via PEP:Pyr PTS
   Phosphoenolpyruvate [cytosol] + Sucrose [extracellular space] -> Pyruvate [cytosol] + Sucrose 6-phosphate [cytosol]
   Genes: k141_117_2 or k141_184_9 or (k141_117_2 and k141_184_9) or (k141_117_2 and k141_486_107) or (k141_117_2 and k141_55_12)

162. Sulfoacetate transport via ABC system
   ATP [cytosol] + H2O [cytosol] + Sulfoacetate [extracellular space] -> ADP [cytosol] + H+ [cytosol] + Phosphate [cytosol] + Sulfoacetate [cytosol]
   Genes: k141_25_26 and k141_261_6

163. Sulfate transport via ABC system, EC 3.6.3.25
   ATP [cytosol] + H2O [cytosol] + Sulfate [extracellular space] -> ADP [cytosol] + H+ [cytosol] + Phosphate [cytosol] + Sulfate [cytosol]
   Genes: k141_55_5 or (k141_113_15 and k141_113_16) or (k141_113_15 and k141_65_71) or (k141_113_16 and k141_55_6) or (k141_55_6 and k141_65_71) or (k141_312_51 and k141_55_5 and k141_55_6 and k141_55_7)

164. Sulfur diffusion
   Sulfur [extracellular space] <-> Sulfur [cytosol]
   Genes: none (spontaneous)

165. Taurine transport via ABC system, EC 3.6.3.36
   ATP [cytosol] + H2O [cytosol] + Taurine [extracellular space] -> ADP [cytosol] + H+ [cytosol] + Phosphate [cytosol] + Taurine [cytosol]
   Genes: k141_261_5 or k141_261_6 or k141_261_8 or (k141_25_26 and k141_261_6) or (k141_25_25 and k141_25_26 and k141_25_28)

166. Thymidine transport in via proton symport
   H+ [extracellular space] + Thymidine [extracellular space] -> H+ [cytosol] + Thymidine [cytosol]
   Genes: k141_223_110 or k141_223_113 or k141_98_106

167. Thiamine transport via ABC system
   ATP [cytosol] + H2O [cytosol] + Thiamin [extracellular space] -> ADP [cytosol] + H+ [cytosol] + Phosphate [cytosol] + Thiamin [cytosol]
   Genes: k141_406_16

168. L threonine reversible transport via proton symport
   H+ [extracellular space] + L-Threonine [extracellular space] -> H+ [cytosol] + L-Threonine [cytosol]
   Genes: k141_486_80

169. Trehalose  transport via ABC system
   ATP [cytosol] + H2O [cytosol] + Trehalose [extracellular space] -> ADP [cytosol] + H+ [cytosol] + Phosphate [cytosol] + Trehalose [cytosol]
   Genes: (k141_422_22 and k141_422_24) or (k141_459_33 and k141_459_39)

170. Trehalose transport via PEP:Pyr PTS, EC 2.7.1.69
   Phosphoenolpyruvate [cytosol] + Trehalose [extracellular space] -> Pyruvate [cytosol] + Alpha,alpha'-Trehalose 6-phosphate [cytosol]
   Genes: (k141_117_2 and k141_184_9) or (k141_117_2 and k141_486_107) or (k141_451_46 and k141_524_93)

171. L tryptophan reversible transport via proton symport
   H+ [extracellular space] + L-Tryptophan [extracellular space] -> H+ [cytosol] + L-Tryptophan [cytosol]
   Genes: k141_486_80 or k141_65_28

172. Thiosulfate permease
   H+ [extracellular space] + Thiosulfate [extracellular space] -> H+ [cytosol] + Thiosulfate [cytosol]
   Genes: k141_164_108

173. Thiosulfate transport via ABC system, EC 3.6.3.25
   ATP [cytosol] + H2O [cytosol] + Thiosulfate [extracellular space] -> ADP [cytosol] + H+ [cytosol] + Phosphate [cytosol] + Thiosulfate [cytosol]
   Genes: (k141_113_15 and k141_113_16) or (k141_113_15 and k141_65_71) or (k141_113_16 and k141_55_6) or (k141_55_6 and k141_65_71) or (k141_312_51 and k141_55_5 and k141_55_6 and k141_55_7)

174. Tetradecanoate transport via proton symport
   H+ [periplasm] + Tetradecanoate (n-C14:0) [periplasm] -> H+ [cytosol] + Tetradecanoate (n-C14:0) [cytosol]
   Genes: k141_98_77

175. Tetracyline/H+ Antiport
   H+ [extracellular space] + Tetracycline [cytosol] -> H+ [cytosol] + Tetracycline [extracellular space]
   Genes: k141_524_142

176. L tyrosine reversible transport via proton symport
   H+ [extracellular space] + L-Tyrosine [extracellular space] -> H+ [cytosol] + L-Tyrosine [cytosol]
   Genes: k141_486_80 or k141_65_28

177. Urate permease
   H+ [extracellular space] + Urate [extracellular space] -> H+ [cytosol] + Urate [cytosol]
   Genes: k141_292_24

178. Uracil transport in via proton symport
   H+ [extracellular space] + Uracil [extracellular space] -> H+ [cytosol] + Uracil [cytosol]
   Genes: k141_285_16 or k141_292_24 or k141_352_94 or k141_419_71

179. L-valine transport via ABC system
   ATP [cytosol] + H2O [cytosol] + L-Valine [extracellular space] -> ADP [cytosol] + H+ [cytosol] + Phosphate [cytosol] + L-Valine [cytosol]
   Genes: k141_152_49 or k141_152_50 or k141_25_41 or k141_406_5 or (k141_24_25 and k141_24_26 and k141_24_27 and k141_24_28)

180. L valine reversible transport via proton symport
   H+ [extracellular space] + L-Valine [extracellular space] -> H+ [cytosol] + L-Valine [cytosol]
   Genes: k141_143_33 or k141_83_27

181. Xanthine transport in via proton symport
   H+ [extracellular space] + Xanthine [extracellular space] -> H+ [cytosol] + Xanthine [cytosol]
   Genes: k141_292_19 or k141_292_24 or k141_417_60

182. Xylotriose ABC transport
   ATP [cytosol] + H2O [cytosol] + Xylotriose [extracellular space] -> ADP [cytosol] + H+ [cytosol] + Phosphate [cytosol] + Xylotriose [cytosol]
   Genes: k141_459_58

183. Oligo-xylan ABC transport
   ATP [cytosol] + H2O [cytosol] + Xylan (4 backbone units, 1 glcur side chain) [extracellular space] -> ADP [cytosol] + H+ [cytosol] + Phosphate [cytosol] + Xylan (4 backbone units, 1 glcur side chain) [cytosol]
   Genes: k141_459_58 or (k141_223_95 and k141_23_31 and k141_459_57 and k141_468_55 and k141_468_56)

184. Xylobiose ABC transport
   ATP [cytosol] + H2O [cytosol] + Xylobiose [extracellular space] -> ADP [cytosol] + H+ [cytosol] + Phosphate [cytosol] + Xylobiose [cytosol]
   Genes: k141_459_58

185. D-xylose transport via ABC system
   ATP [cytosol] + H2O [cytosol] + D-Xylose [extracellular space] -> ADP [cytosol] + H+ [cytosol] + Phosphate [cytosol] + D-Xylose [cytosol]
   Genes: k141_459_58 or (k141_152_65 and k141_280_22) or (k141_223_95 and k141_23_31 and k141_459_57 and k141_468_55 and k141_468_56)

186. D-xylose transport in via proton symport
   H+ [extracellular space] + D-Xylose [extracellular space] -> H+ [cytosol] + D-Xylose [cytosol]
   Genes: k141_292_92 or k141_422_21

187. Facilitated diffusion
   Folate [extracellular space] -> Folate [cytosol]
   Genes: k141_292_69

188. Acetoin transport via ABC system
   R Acetoin [extracellular space] + ATP [cytosol] + H2O [cytosol] -> R Acetoin [cytosol] + ADP [cytosol] + H+ [cytosol] + Phosphate [cytosol]
   Genes: k141_524_77 or (k141_524_77 and k141_71_12)

189. Acetoin efflux  via ABC system
   R Acetoin [cytosol] + ATP [cytosol] + H2O [cytosol] -> R Acetoin [extracellular space] + ADP [cytosol] + H+ [cytosol] + Phosphate [cytosol]
   Genes: k141_524_77 and k141_71_12

190. Arginineornithine antiporter
   L-Arginine [extracellular space] + L Ornithine [cytosol] <-> L-Arginine [cytosol] + L Ornithine [extracellular space]
   Genes: k141_60_2

191. Ornithine transport in via proton symport
   H+ [extracellular space] + L Ornithine [extracellular space] -> H+ [cytosol] + L Ornithine [cytosol]
   Genes: k141_60_2

192. Cadminum transport out via antiport
   Cadmium [cytosol] + H+ [extracellular space] + Potassium [extracellular space] -> Cadmium [extracellular space] + H+ [cytosol] + Potassium [cytosol]
   Genes: k141_113_3

193. Potassium transport via uniport (facilitated diffusion)
   Potassium [extracellular space] <-> Potassium [cytosol]
   Genes: k141_23_37 or k141_500_11

194. NAKtr
   Potassium [cytosol] + Sodium [extracellular space] -> Potassium [extracellular space] + Sodium [cytosol]
   Genes: k141_83_103

195. Potassium ABC transporter, EC 3.6.3.10, 3.6.3.12
   ATP [cytosol] + H2O [cytosol] + Potassium [extracellular space] -> ADP [cytosol] + H+ [cytosol] + Potassium [cytosol] + Phosphate [cytosol]
   Genes: k141_421_109 or k141_421_110 or (k141_421_109 and k141_421_110) or (k141_421_108 and k141_421_109 and k141_421_110)

196. Ammonium transport out via K+ antiport
   Potassium [cytosol] + Ammonium [extracellular space] -> Potassium [extracellular space] + Ammonium [cytosol]
   Genes: k141_83_77

197. Zinc transport out via antiport
   H+ [extracellular space] + Potassium [extracellular space] + Zinc [cytosol] -> H+ [cytosol] + Potassium [cytosol] + Zinc [extracellular space]
   Genes: k141_113_3

198. Zinc transport via ABC system, EC 3.6.3.5
   ATP [cytosol] + H2O [cytosol] + Zinc [extracellular space] -> ADP [cytosol] + H+ [cytosol] + Phosphate [cytosol] + Zinc [cytosol]
   Genes: k141_24_40 or k141_429_25 or (k141_152_102 and k141_152_103) or (k141_152_103 and k141_429_27) or (k141_152_103 and k141_479_8) or (k141_152_103 and k141_152_104 and k141_429_27) or (k141_227_8 and k141_24_47 and k141_24_48 and k141_24_49 and k141_24_50)

199. Choline transport via ABC system
   ATP [cytosol] + Choline [extracellular space] + H2O [cytosol] -> ADP [cytosol] + Choline [cytosol] + H+ [cytosol] + Phosphate [cytosol]
   Genes: k141_223_144 or (k141_223_142 and k141_223_144) or (k141_223_143 and k141_223_144) or (k141_223_144 and k141_223_145)

200. T00114b
   ATP [cytosol] + Choline [cytosol] + H2O [cytosol] -> ADP [cytosol] + Choline [extracellular space] + H+ [cytosol] + Phosphate [cytosol]
   Genes: k141_223_144

201. Cobalt (Co+2) transport via diffusion (extracellular to cytoplasm)
   Co2+ [cytosol] <-> Co2+ [extracellular space]
   Genes: k141_281_2 or k141_312_53

202. Cobalt transport via ABC system
   ATP [cytosol] + Co2+ [extracellular space] + H2O [cytosol] -> ADP [cytosol] + Co2+ [cytosol] + H+ [cytosol] + Phosphate [cytosol]
   Genes: k141_223_64 or k141_292_69 or k141_406_16 or (k141_227_8 and k141_24_47 and k141_24_48 and k141_24_49 and k141_24_50)

203. Copper transport via ABC system, EC 3.6.3.4
   ATP [cytosol] + Copper [extracellular space] + H2O [cytosol] -> ADP [cytosol] + Copper [cytosol] + H+ [cytosol] + Phosphate [cytosol]
   Genes: k141_83_109

204. Copper export via ATPase, EC 3.6.3.4
   ATP [cytosol] + Copper [cytosol] + H2O [cytosol] -> ADP [cytosol] + Copper [extracellular space] + H+ [cytosol] + Phosphate [cytosol]
   Genes: k141_83_109

205. LACLt2
   L-Lactate [extracellular space] <-> L-Lactate [cytosol]
   Genes: k141_417_10

206. L LACt3
   H+ [extracellular space] + L-Lactate [cytosol] -> H+ [cytosol] + L-Lactate [extracellular space]
   Genes: k141_243_19

207. Magnesium transport via ABC system, EC 3.6.3.2
   ATP [cytosol] + H2O [cytosol] + Magnesium [extracellular space] -> ADP [cytosol] + H+ [cytosol] + Magnesium [cytosol] + Phosphate [cytosol]
   Genes: k141_486_109

208. Magnesium transport in/out via permease (no H+)
   Magnesium [cytosol] <-> Magnesium [extracellular space]
   Genes: k141_176_11 or k141_281_2 or k141_312_53

209. Manganese transport via ABC system, EC 3.6.3.35
   ATP [cytosol] + H2O [cytosol] + Manganese [extracellular space] -> ADP [cytosol] + H+ [cytosol] + Manganese [cytosol] + Phosphate [cytosol]
   Genes: k141_422_52 or k141_429_25 or (k141_429_25 and k141_429_26) or (k141_113_11 and k141_429_24 and k141_429_27) or (k141_152_103 and k141_429_24 and k141_429_26)

210. T0034b, EC 3.6.3.35
   ATP [cytosol] + H2O [cytosol] + Manganese [cytosol] -> ADP [cytosol] + H+ [cytosol] + Manganese [extracellular space] + Phosphate [cytosol]
   Genes: k141_152_102

211. Manganese transport in via proton symport
   H+ [extracellular space] + Manganese [extracellular space] -> H+ [cytosol] + Manganese [cytosol]
   Genes: k141_98_105

212. Mn2t
   2 H+ [extracellular space] + Manganese [cytosol] -> 2 H+ [cytosol] + Manganese [extracellular space]
   Genes: k141_98_105

213. Molybdate transport via ABC system, EC 3.6.3.29
   ATP [cytosol] + H2O [cytosol] + Molybdate [extracellular space] -> ADP [cytosol] + H+ [cytosol] + Molybdate [cytosol] + Phosphate [cytosol]
   Genes: k141_113_15 or k141_113_16 or (k141_113_14 and k141_113_15) or (k141_113_15 and k141_113_16) or (k141_113_15 and k141_283_38) or (k141_113_15 and k141_65_71) or (k141_113_16 and k141_55_6) or (k141_55_6 and k141_65_71) or (k141_113_14 and k141_113_15 and k141_113_16)

214. T06232b, EC 3.6.3.29
   ATP [cytosol] + H2O [cytosol] + Molybdate [cytosol] -> ADP [cytosol] + H+ [cytosol] + Molybdate [extracellular space] + Phosphate [cytosol]
   Genes: k141_113_15 and k141_283_38

215. Nickel transport via ABC system, EC 3.6.3.24
   ATP [cytosol] + H2O [cytosol] + Nickel [extracellular space] -> ADP [cytosol] + H+ [cytosol] + Nickel [cytosol] + Phosphate [cytosol]
   Genes: k141_503_2 or (k141_223_95 and k141_24_49 and k141_459_57) or (k141_24_47 and k141_24_49 and k141_24_50 and k141_406_27) or (k141_227_8 and k141_24_47 and k141_24_48 and k141_24_49 and k141_24_50)

216. Nickel transport in/out via permease(noH+)
   Nickel [cytosol] <-> Nickel [extracellular space]
   Genes: k141_281_2

217. Nitrite transport in via proton symport, reversible
   H+ [extracellular space] + Nitrite [extracellular space] -> H+ [cytosol] + Nitrite [cytosol]
   Genes: k141_143_30 or k141_23_10 or k141_285_11

218. Nitrite transport out via proton antiport
   H+ [extracellular space] + Nitrite [cytosol] -> H+ [cytosol] + Nitrite [extracellular space]
   Genes: k141_143_30

219. D-ribose transport via ABC system, EC 3.6.3.17
   ATP [cytosol] + H2O [cytosol] + D-Ribose [extracellular space] -> ADP [cytosol] + H+ [cytosol] + Phosphate [cytosol] + D-Ribose [cytosol]
   Genes: k141_459_39 or (k141_280_22 and k141_280_23) or (k141_459_33 and k141_459_39) or (k141_24_21 and k141_24_23 and k141_422_22) or (k141_280_22 and k141_280_23 and k141_280_24) or (k141_280_23 and k141_422_83 and k141_468_29) or (k141_280_21 and k141_280_22 and k141_280_23 and k141_280_24)

220. D ribose transport out via ABC system
   ATP [cytosol] + H2O [cytosol] + D-Ribose [cytosol] -> ADP [cytosol] + H+ [cytosol] + Phosphate [cytosol] + D-Ribose [extracellular space]
   Genes: k141_280_21 and k141_280_22 and k141_280_23 and k141_280_24

Subsystem: Transport